Carbon fixation in photosynthetic organisms in Methanoculleus bourgensis (strain ATCC 43281 / DSM 3045 / OCM 15 / MS2)
Subsystem of Path2Models BMID000000142677, a genome-scale metabolic model of Methanoculleus bourgensis (strain ATCC 43281 / DSM 3045 / OCM 15 / MS2). It holds 16 reactions and 18 genes.
The model assigns no subsystems; reactions are grouped by the KEGG pathway of their KEGG reaction, so a group may be only a fragment of its pathway. Arrows are two-way because the pipeline did not curate directions.

- D-fructofuranose 1,6-bisphosphate(4-) ⇌ D-glyceraldehyde 3-phosphate + glycerone phosphate in the intracellular. D-fructose-1,6-bisphosphate D-glyceraldehyde-3-phosphate-lyase (glycerone-phosphate-forming) (EC 4.1.2.13), encoded by fbp or BN140_RS10135 or BN140_RS10140 or BN140_RS11165.
- glycerone phosphate ⇌ D-glyceraldehyde 3-phosphate in the intracellular. D-glyceraldehyde-3-phosphate aldose-ketose-isomerase (EC 5.3.1.1), encoded by tpiA.
- H(+) + NADH(2-) + 3-phosphonato-D-glyceroyl phosphate(4-) ⇌ D-glyceraldehyde 3-phosphate + NAD(+) + phosphate in the intracellular. D-glyceraldehyde-3-phosphate:NAD+ oxidoreductase (phosphorylating) (EC 1.2.1.12, 1.2.1.13, 1.2.1.59), encoded by gap or BN140_RS12985.
- H(+) + 3-phosphonato-D-glyceroyl phosphate(4-) + NADPH ⇌ NADP(+) + D-glyceraldehyde 3-phosphate + phosphate in the intracellular. D-glyceraldehyde-3-phosphate:NADP+ oxidoreductase (phosphorylating) (EC 1.2.1.13, 1.2.1.59), encoded by gap or BN140_RS12985.
- H(+) + oxaloacetate + NADPH ⇌ NADP(+) + (S)-malate in the intracellular. (S)-malate:NADP+ oxidoreductase (EC 1.1.1.299, 1.1.1.82), encoded by BN140_RS04270.
- H(+) + NADH(2-) + oxaloacetate ⇌ NAD(+) + (S)-malate in the intracellular. (S)-malate:NAD+ oxidoreductase (EC 1.1.1.299, 1.1.1.37, 1.1.1.38), encoded by BN140_RS04270.
- D-erythrose 4-phosphate(2-) + glycerone phosphate ⇌ sedoheptulose 1,7-bisphosphate(4-) in the intracellular. Sedoheptulose 1,7-bisphosphate D-glyceraldehyde-3-phosphate-lyase (EC 4.1.2.-, 4.1.2.13), encoded by fbp or BN140_RS10135 or BN140_RS10140 or BN140_RS11165.
- H2O + D-fructofuranose 1,6-bisphosphate(4-) ⇌ beta-D-fructofuranose 6-phosphate(2-) + phosphate in the intracellular. D-Fructose-1,6-bisphosphate 1-phosphohydrolase (EC 3.1.3.11), encoded by fbp or pfkA or BN140_RS11170.
- 3-phosphonato-D-glyceroyl phosphate(4-) + ADP ⇌ 3-phospho-D-glycerate + ATP in the intracellular. ATP:3-phospho-D-glycerate 1-phosphotransferase (EC 2.7.2.3), encoded by BN140_RS00865 or BN140_RS10835.
- 2 H(+) + 2 3-phospho-D-glycerate ⇌ D-ribulose 1,5-bisphosphate(4-) + CO(2) + H2O in the intracellular. 3-phospho-D-glycerate carboxy-lyase (dimerizing; D-ribulose-1,5-bisphosphate-forming) (EC 4.1.1.39), encoded by rbcL.
- H(+) + oxaloacetate + phosphate ⇌ CO(2) + H2O + phosphoenolpyruvate in the intracellular. phosphate:oxaloacetate carboxy-lyase (adding phosphate;phosphoenolpyruvate-forming) (EC 4.1.1.31), encoded by ppcA.
- CO(2) + ADP + phosphoenolpyruvate ⇌ ATP + oxaloacetate in the intracellular. ATP:oxaloacetate carboxy-lyase (transphosphorylating;phosphoenolpyruvate-forming) (EC 4.1.1.49), encoded by ppcA.
- oxaloacetate + L-glutamate ⇌ 2-oxoglutarate + L-aspartate(1-) in the intracellular. L-Aspartate:2-oxoglutarate aminotransferase (EC 2.6.1.1), encoded by BN140_RS05850 or BN140_RS07450.
- pyruvate + L-glutamate ⇌ 2-oxoglutarate + L-alanine zwitterion in the intracellular. L-Alanine:2-oxoglutarate aminotransferase (EC 2.6.1.2), encoded by BN140_RS05850 or BN140_RS07450.
- H(+) + D-ribulose 1,5-bisphosphate(4-) + ADP ⇌ D-ribulose 5-phosphate(2-) + ATP in the intracellular. ATP:D-ribulose-5-phosphate 1-phosphotransferase (EC 2.7.1.19), encoded by BN140_RS01655.
- D-ribulose 5-phosphate(2-) ⇌ D-ribose 5-phosphate in the intracellular. D-ribose-5-phosphate aldose-ketose-isomerase (EC 5.3.1.20, 5.3.1.6), encoded by rpiA.